Organism: Bos taurus
Category: Metabolite Pathway / Metabolic
Propagated by homology from SMP0019137

Description:
A triglyceride (TG, triacylglycerol, TAG, or triacylglyceride) is an ester derived from glycerol and three fatty acids. Triglycerides are the main constituents of body fat in humans and other animals, as well as vegetable fat. They are also present in the blood to enable the bidirectional transference of adipose fat and blood glucose from the liver, and are a major component of human skin oils. (Wikipedia) De novo biosynthesis of triglycerides is also known as the phosphatidic acid pathway, and it is mainly associated with the liver and adipose tissue. All membrane-localized enzymes are coloured dark green in the image. First, dihydroxyacetone phosphate (or glycerone phosphate) from glycolysis is used by the cytosolic enzyme glycerol-3-phosphate dehydrogenase [NAD(+)] to synthesize sn-glycerol 3-phosphate. Second, the mitochondrial outer membrane enzyme glycerol-3-phosphate acyltransferase esterifies an acyl-group to the sn-1 position of sn-glycerol 3-phosphate to form 1-acyl-sn-glycerol 3-phosphate (lysophosphatidic acid or LPA). The next three steps are localized to the endoplasmic reticulum membrane. The enzyme 1-acyl-sn-glycerol-3-phosphate acyltransferase converts LPA into phosphatidic acid (1,2-diacyl-sn-glycerol 3-phosphate) by esterifying an acyl-group to the sn-2 position of the glycerol backbone. Next, magnesium-dependent phosphatidate phosphatase catalyzes the conversion of phosphatidic acid into diacylglycerol. Last, the enzyme diacylglycerol O-acyltransferase synthesizes triacylglycerol from diacylglycerol and a fatty acyl-CoA.

Proteins:
Glycerol-3-phosphate dehydrogenase [NAD(+)], cytoplasmic (GPD1, Q5EA88)

Metabolites:
Coenzyme A; DG(20:0/20:3(5Z,8Z,11Z)/0:0); Dihydroxyacetone phosphate; Eicosanoyl-CoA; Glycerol 3-phosphate; Hydrogen Ion; LysoPA(20:0/0:0); Meadoyl-CoA; Myristoleoyl-CoA; NAD; NADH; PA(20:0/20:3(5Z,8Z,11Z)); Phosphate; TG(20:0/20:3(5Z,8Z,11Z)/14:1(9Z)); Water

Reactions among these elements:
1. Dihydroxyacetone phosphate + NADH => Glycerol 3-phosphate + NAD; catalyst: Glycerol-3-phosphate dehydrogenase [NAD(+)], cytoplasmic (GPD1)
2. Eicosanoyl-CoA + Glycerol 3-phosphate => Coenzyme A + LysoPA(20:0/0:0); catalyst: Glycerol-3-phosphate acyltransferase (GNPAT)
3. LysoPA(20:0/0:0) + Meadoyl-CoA => Coenzyme A + PA(20:0/20:3(5Z,8Z,11Z)); catalyst: 1-Acyl-sn-glycerol-3-phosphate acyltransferase (AGPAT1)
4. PA(20:0/20:3(5Z,8Z,11Z)) + Water => DG(20:0/20:3(5Z,8Z,11Z)/0:0) + Phosphate; catalyst: Phosphatidate phosphatase
5. DG(20:0/20:3(5Z,8Z,11Z)/0:0) + Myristoleoyl-CoA => TG(20:0/20:3(5Z,8Z,11Z)/14:1(9Z)) + Coenzyme A; catalyst: Diacylglycerol O-acyltransferase

References:
PMID 16305752, PMID 16276094, PMID 11860120, PMID 19393038, PMID 11827942, PMID 12077321

Pathway: De Novo Triacylglycerol Biosynthesis TG(20:0/20:3(5Z,8Z,11Z)/14:1(9Z)) (SMP0152785)